One subsystem of Path2Models BMID000000142183, a genome-scale metabolic model of Vibrio parahaemolyticus BB22OP: 4 reactions and 1 gene.
The model assigns no subsystems; reactions are grouped by the KEGG pathway of their KEGG reaction, so a group may be only a fragment of its pathway. Arrows are two-way because the pipeline did not curate directions.

- 1-alkyl-sn-glycero-3-phosphocholine + fatty acid anion ⇌ 2-acyl-1-alkyl-sn-glycero-3-phosphocholine + H2O in the intracellular. Plasmanylcholine 2-acylhydrolase (EC 3.1.1.4), encoded by VPBB_A0729. KEGG R07387.
- 1-alkyl-sn-glycero-3-phosphocholine + acyl-CoA ⇌ CoA + 2-acyl-1-alkyl-sn-glycero-3-phosphocholine in the intracellular. Acyl-CoA:1-alkyl-sn-glycero-3-phosphocholine O-acyltransferase (EC 2.3.1.23, 2.3.1.63), encoded by VPBB_A0729. KEGG R03438.
- 1-(alk-1-enyl)-sn-glycero-3-phosphoethanolamine + fatty acid anion ⇌ 1-(alk-1-enyl)-2-acyl-sn-glycero-3-phosphoethanolamine + H2O in the intracellular. Plasmenylethanolamine 2-acylhydrolase (EC 3.1.1.4), encoded by VPBB_A0729. KEGG R07379.
- CoA + 1-(alk-1-enyl)-2-acyl-sn-glycero-3-phosphoethanolamine ⇌ acyl-CoA + 1-(alk-1-enyl)-sn-glycero-3-phosphoethanolamine in the intracellular. Acyl-CoA:1-alkenylglycerophosphoethanolamine O-acyltransferase (EC 2.3.1.121), encoded by VPBB_A0729. KEGG R04413.

Subsystem: Ether lipid metabolism